blankName (saracardoso/Metabolic_Models): Transport reactions (part 18 of 23)
Organism: Homo sapiens
4034 reactions and 586 genes.

3080. Transport of SerArgAla, Extracellular (MAR10909)
   H+ [extracellular] + Seryl-Arginyl-Alanine [extracellular] => H+ [cytosol] + Seryl-Arginyl-Alanine [cytosol]
   Genes: SLC15A1 or SLC15A2 Closed in the default model.

3081. Transport of SerArgTrp, Extracellular (MAR10910)
   H+ [extracellular] + Seryl-Arginyl-Tryptophan [extracellular] => H+ [cytosol] + Seryl-Arginyl-Tryptophan [cytosol]
   Genes: SLC15A1 or SLC15A2 Closed in the default model.

3082. Transport of SerCysArg, Extracellular (MAR10911)
   H+ [extracellular] + Seryl-Cysteinyl-Arginine [extracellular] => H+ [cytosol] + Seryl-Cysteinyl-Arginine [cytosol]
   Genes: SLC15A1 or SLC15A2 Closed in the default model.

3083. Transport of SerGlyGlu, Extracellular (MAR10912)
   H+ [extracellular] + Seryl-Glycyl-Glutamate [extracellular] => H+ [cytosol] + Seryl-Glycyl-Glutamate [cytosol]
   Genes: SLC15A1 or SLC15A2 Closed in the default model.

3084. Transport of SerLysHis, Extracellular (MAR10913)
   H+ [extracellular] + Seryl-Lysyl-Histidine [extracellular] => H+ [cytosol] + Seryl-Lysyl-Histidine [cytosol]
   Genes: SLC15A1 or SLC15A2 Closed in the default model.

3085. Transport of SerPheLys, Extracellular (MAR10914)
   H+ [extracellular] + Seryl-Phenylalanyl-Lysine [extracellular] => H+ [cytosol] + Seryl-Phenylalanyl-Lysine [cytosol]
   Genes: SLC15A1 or SLC15A2 Closed in the default model.

3086. Transport of SerTrpHis, Extracellular (MAR10915)
   H+ [extracellular] + Seryl-Tryptophanyl-Histidine [extracellular] => H+ [cytosol] + Seryl-Tryptophanyl-Histidine [cytosol]
   Genes: SLC15A1 or SLC15A2 Closed in the default model.

3087. Transport of ThrArgtyr, Extracellular (MAR10916)
   H+ [extracellular] + Threonyl-Arginyl-Tyrosine [extracellular] => H+ [cytosol] + Threonyl-Arginyl-Tyrosine [cytosol]
   Genes: SLC15A1 or SLC15A2 Closed in the default model.

3088. Transport of ThrAsntyr, Extracellular (MAR10917)
   H+ [extracellular] + Threonyl-Asparaginyl-Tyrosine [extracellular] => H+ [cytosol] + Threonyl-Asparaginyl-Tyrosine [cytosol]
   Genes: SLC15A1 or SLC15A2 Closed in the default model.

3089. Transport of ThrGlnGlu, Extracellular (MAR10918)
   H+ [extracellular] + Threonyl-Glutaminyl-Glutamate [extracellular] => H+ [cytosol] + Threonyl-Glutaminyl-Glutamate [cytosol]
   Genes: SLC15A1 or SLC15A2 Closed in the default model.

3090. Transport of ThrGlntyr, Extracellular (MAR10919)
   H+ [extracellular] + Threonyl-Glutaminyl-Tyrosine [extracellular] => H+ [cytosol] + Threonyl-Glutaminyl-Tyrosine [cytosol]
   Genes: SLC15A1 or SLC15A2 Closed in the default model.

3091. Transport of ThrHisHis, Extracellular (MAR10920)
   H+ [extracellular] + Threonyl-Histidinyl-Histidine [extracellular] => H+ [cytosol] + Threonyl-Histidinyl-Histidine [cytosol]
   Genes: SLC15A1 or SLC15A2 Closed in the default model.

3092. Transport of ThrIleArg, Extracellular (MAR10921)
   H+ [extracellular] + Threonyl-Isoleucyl-Arginine [extracellular] => H+ [cytosol] + Threonyl-Isoleucyl-Arginine [cytosol]
   Genes: SLC15A1 or SLC15A2 Closed in the default model.

3093. Transport of ThrMetArg, Extracellular (MAR10922)
   H+ [extracellular] + Threonyl-Methionyl-Arginine [extracellular] => H+ [cytosol] + Threonyl-Methionyl-Arginine [cytosol]
   Genes: SLC15A1 or SLC15A2 Closed in the default model.

3094. Transport of ThrPheArg, Extracellular (MAR10923)
   H+ [extracellular] + Threonyl-Phenylalanyl-Arginine [extracellular] => H+ [cytosol] + Threonyl-Phenylalanyl-Arginine [cytosol]
   Genes: SLC15A1 or SLC15A2 Closed in the default model.

3095. Transport of ThrSerArg, Extracellular (MAR10924)
   H+ [extracellular] + Threonyl-Seryl-Arginine [extracellular] => H+ [cytosol] + Threonyl-Seryl-Arginine [cytosol]
   Genes: SLC15A1 or SLC15A2 Closed in the default model.

3096. Transport of ThrThrArg, Extracellular (MAR10925)
   H+ [extracellular] + Threonyl-Threonyl-Arginine [extracellular] => H+ [cytosol] + Threonyl-Threonyl-Arginine [cytosol]
   Genes: SLC15A1 or SLC15A2 Closed in the default model.

3097. Transport of ThrtyrMet, Extracellular (MAR10926)
   H+ [extracellular] + Threonyl-Tyrosyl-Methionine [extracellular] => H+ [cytosol] + Threonyl-Tyrosyl-Methionine [cytosol]
   Genes: SLC15A1 or SLC15A2 Closed in the default model.

3098. Transport of TrpAlaPro, Extracellular (MAR10927)
   H+ [extracellular] + Tryptophanyl-Alanyl-Proline [extracellular] => H+ [cytosol] + Tryptophanyl-Alanyl-Proline [cytosol]
   Genes: SLC15A1 or SLC15A2 Closed in the default model.

3099. Transport of TrpArgAla, Extracellular (MAR10928)
   H+ [extracellular] + Tryptophanyl-Arginyl-Alanine [extracellular] => H+ [cytosol] + Tryptophanyl-Arginyl-Alanine [cytosol]
   Genes: SLC15A1 or SLC15A2 Closed in the default model.

3100. Transport of TrpAspAsp, Extracellular (MAR10929)
   H+ [extracellular] + Tryptophanyl-Aspartyl-Aspartate [extracellular] => H+ [cytosol] + Tryptophanyl-Aspartyl-Aspartate [cytosol]
   Genes: SLC15A1 or SLC15A2 Closed in the default model.

3101. Transport of TrpGlnGln, Extracellular (MAR10930)
   H+ [extracellular] + Tryptophanyl-Glutaminyl-Glutamine [extracellular] => H+ [cytosol] + Tryptophanyl-Glutaminyl-Glutamine [cytosol]
   Genes: SLC15A1 or SLC15A2 Closed in the default model.

3102. Transport of TrpGluGly, Extracellular (MAR10931)
   H+ [extracellular] + Tryptophanyl-Glutamyl-Glycine [extracellular] => H+ [cytosol] + Tryptophanyl-Glutamyl-Glycine [cytosol]
   Genes: SLC15A1 or SLC15A2 Closed in the default model.

3103. Transport of TrpGluLeu, Extracellular (MAR10932)
   H+ [extracellular] + Tryptophanyl-Glutamyl-Leucine [extracellular] => H+ [cytosol] + Tryptophanyl-Glutamyl-Leucine [cytosol]
   Genes: SLC15A1 or SLC15A2 Closed in the default model.

3104. Transport of TrpGluPro, Extracellular (MAR10933)
   H+ [extracellular] + Tryptophanyl-Glutamyl-Proline [extracellular] => H+ [cytosol] + Tryptophanyl-Glutamyl-Proline [cytosol]
   Genes: SLC15A1 or SLC15A2 Closed in the default model.

3105. Transport of TrpGlutyr, Extracellular (MAR10934)
   H+ [extracellular] + Tryptophanyl-Glutamyl-Tyrosine [extracellular] => H+ [cytosol] + Tryptophanyl-Glutamyl-Tyrosine [cytosol]
   Genes: SLC15A1 or SLC15A2 Closed in the default model.

3106. Transport of TrpGlyLeu, Extracellular (MAR10935)
   H+ [extracellular] + Tryptophanyl-Glycyl-Leucine [extracellular] => H+ [cytosol] + Tryptophanyl-Glycyl-Leucine [cytosol]
   Genes: SLC15A1 or SLC15A2 Closed in the default model.

3107. Transport of TrpGlyPhe, Extracellular (MAR10936)
   H+ [extracellular] + Tryptophanyl-Glycyl-Phenylalanine [extracellular] => H+ [cytosol] + Tryptophanyl-Glycyl-Phenylalanine [cytosol]
   Genes: SLC15A1 or SLC15A2 Closed in the default model.

3108. Transport of TrpGlyVal, Extracellular (MAR10937)
   H+ [extracellular] + Tryptophanyl-Glycyl-Valine [extracellular] => H+ [cytosol] + Tryptophanyl-Glycyl-Valine [cytosol]
   Genes: SLC15A1 or SLC15A2 Closed in the default model.

3109. Transport of TrpHisMet, Extracellular (MAR10938)
   H+ [extracellular] + Tryptophanyl-Histidyl-Methionine [extracellular] => H+ [cytosol] + Tryptophanyl-Histidyl-Methionine [cytosol]
   Genes: SLC15A1 or SLC15A2 Closed in the default model.

3110. Transport of TrpIleLys, Extracellular (MAR10939)
   H+ [extracellular] + Tryptophanyl-Isoleucyl-Lysine [extracellular] => H+ [cytosol] + Tryptophanyl-Isoleucyl-Lysine [cytosol]
   Genes: SLC15A1 or SLC15A2 Closed in the default model.

3111. Transport of TrpIleTrp, Extracellular (MAR10940)
   H+ [extracellular] + Tryptophanyl-Isoleucyl-Tryptophan [extracellular] => H+ [cytosol] + Tryptophanyl-Isoleucyl-Tryptophan [cytosol]
   Genes: SLC15A1 or SLC15A2 Closed in the default model.

3112. Transport of TrpLeuVal, Extracellular (MAR10941)
   H+ [extracellular] + Tryptophanyl-Leucyl-Valine [extracellular] => H+ [cytosol] + Tryptophanyl-Leucyl-Valine [cytosol]
   Genes: SLC15A1 or SLC15A2 Closed in the default model.

3113. Transport of TrpLys, Extracellular (MAR10942)
   H+ [extracellular] + Tryptophanyl-Lysine [extracellular] => H+ [cytosol] + Tryptophanyl-Lysine [cytosol]
   Genes: SLC15A1 or SLC15A2 Closed in the default model.

3114. Transport of TrpMetArg, Extracellular (MAR10943)
   H+ [extracellular] + Tryptophanyl-Methionyl-Arginine [extracellular] => H+ [cytosol] + Tryptophanyl-Methionyl-Arginine [cytosol]
   Genes: SLC15A1 or SLC15A2 Closed in the default model.

3115. Transport of TrpMetVal, Extracellular (MAR10944)
   H+ [extracellular] + Tryptophanyl-Methionyl-Valine [extracellular] => H+ [cytosol] + Tryptophanyl-Methionyl-Valine [cytosol]
   Genes: SLC15A1 or SLC15A2 Closed in the default model.

3116. Transport of TrpPhe, Extracellular (MAR10945)
   H+ [extracellular] + Tryptophanyl-Phenylalanine [extracellular] => H+ [cytosol] + Tryptophanyl-Phenylalanine [cytosol]
   Genes: SLC15A1 or SLC15A2 Closed in the default model.

3117. Transport of TrpProGly, Extracellular (MAR10946)
   H+ [extracellular] + Tryptophanyl-Prolyl-Glycine [extracellular] => H+ [cytosol] + Tryptophanyl-Prolyl-Glycine [cytosol]
   Genes: SLC15A1 or SLC15A2 Closed in the default model.

3118. Transport of TrpProLeu, Extracellular (MAR10947)
   H+ [extracellular] + Tryptophanyl-Prolyl-Leucine [extracellular] => H+ [cytosol] + Tryptophanyl-Prolyl-Leucine [cytosol]
   Genes: SLC15A1 or SLC15A2 Closed in the default model.

3119. Transport of TrpProVal, Extracellular (MAR10948)
   H+ [extracellular] + Tryptophanyl-Prolyl-Valine [extracellular] => H+ [cytosol] + Tryptophanyl-Prolyl-Valine [cytosol]
   Genes: SLC15A1 or SLC15A2 Closed in the default model.

3120. Transport of TrpSertyr, Extracellular (MAR10949)
   H+ [extracellular] + Tryptophanyl-Seryl-Tyrosine [extracellular] => H+ [cytosol] + Tryptophanyl-Seryl-Tyrosine [cytosol]
   Genes: SLC15A1 or SLC15A2 Closed in the default model.

3121. Transport of TrpThrGlu, Extracellular (MAR10950)
   H+ [extracellular] + Tryptophanyl-Threonyl-Glutamate [extracellular] => H+ [cytosol] + Tryptophanyl-Threonyl-Glutamate [cytosol]
   Genes: SLC15A1 or SLC15A2 Closed in the default model.

3122. Transport of TrpThrIle, Extracellular (MAR10951)
   H+ [extracellular] + Tryptophanyl-Threonyl-Isoleucine [extracellular] => H+ [cytosol] + Tryptophanyl-Threonyl-Isoleucine [cytosol]
   Genes: SLC15A1 or SLC15A2 Closed in the default model.

3123. Transport of TrpThrtyr, Extracellular (MAR10952)
   H+ [extracellular] + Tryptophanyl-Threonyl-Tyrosine [extracellular] => H+ [cytosol] + Tryptophanyl-Threonyl-Tyrosine [cytosol]
   Genes: SLC15A1 or SLC15A2 Closed in the default model.

3124. Transport of TrptyrGln, Extracellular (MAR10953)
   H+ [extracellular] + Tryptophanyl-Tyrosyl-Glutamine [extracellular] => H+ [cytosol] + Tryptophanyl-Tyrosyl-Glutamine [cytosol]
   Genes: SLC15A1 or SLC15A2 Closed in the default model.

3125. Transport of Trptyrtyr, Extracellular (MAR10954)
   H+ [extracellular] + Tryptophanyl-Tyrosyl-Tyrosine [extracellular] => H+ [cytosol] + Tryptophanyl-Tyrosyl-Tyrosine [cytosol]
   Genes: SLC15A1 or SLC15A2 Closed in the default model.

3126. Transport of TrpValAsp, Extracellular (MAR10955)
   H+ [extracellular] + Tryptophanyl-Valyl-Aspartate [extracellular] => H+ [cytosol] + Tryptophanyl-Valyl-Aspartate [cytosol]
   Genes: SLC15A1 or SLC15A2 Closed in the default model.

3127. Transport of TyrAla, Extracellular (MAR10956)
   H+ [extracellular] + Tyrosyl-Alanine [extracellular] => H+ [cytosol] + Tyrosyl-Alanine [cytosol]
   Genes: SLC15A1 or SLC15A2 Closed in the default model.

3128. Transport of TyrAlaPhe, Extracellular (MAR10957)
   H+ [extracellular] + Tyrosyl-Alaninyl-Phenylalanine [extracellular] => H+ [cytosol] + Tyrosyl-Alaninyl-Phenylalanine [cytosol]
   Genes: SLC15A1 or SLC15A2 Closed in the default model.

3129. Transport of TyrArgGlu, Extracellular (MAR10958)
   H+ [extracellular] + Tyrosyl-Arginyl-Glutamate [extracellular] => H+ [cytosol] + Tyrosyl-Arginyl-Glutamate [cytosol]
   Genes: SLC15A1 or SLC15A2 Closed in the default model.

3130. Transport of TyrArgSer, Extracellular (MAR10959)
   H+ [extracellular] + Tyrosyl-Arginyl-Serine [extracellular] => H+ [cytosol] + Tyrosyl-Arginyl-Serine [cytosol]
   Genes: SLC15A1 or SLC15A2 Closed in the default model.

3131. Transport of TyrAspArg, Extracellular (MAR10960)
   H+ [extracellular] + Tyrosyl-Aspartyl-Arginine [extracellular] => H+ [cytosol] + Tyrosyl-Aspartyl-Arginine [cytosol]
   Genes: SLC15A1 or SLC15A2 Closed in the default model.

3132. Transport of TyrCysGly, Extracellular (MAR10961)
   H+ [extracellular] + Tyrosyl-Cysteinyl-Glycine [extracellular] => H+ [cytosol] + Tyrosyl-Cysteinyl-Glycine [cytosol]
   Genes: SLC15A1 or SLC15A2 Closed in the default model.

3133. Transport of TyrCysThr, Extracellular (MAR10962)
   H+ [extracellular] + Tyrosyl-Cysteinyl-Threonine [extracellular] => H+ [cytosol] + Tyrosyl-Cysteinyl-Threonine [cytosol]
   Genes: SLC15A1 or SLC15A2 Closed in the default model.

3134. Transport of TyrGlu, Extracellular (MAR10963)
   H+ [extracellular] + Tyrosyl-Glutamate [extracellular] => H+ [cytosol] + Tyrosyl-Glutamate [cytosol]
   Genes: SLC15A1 or SLC15A2 Closed in the default model.

3135. Transport of TyrLeuArg, Extracellular (MAR10964)
   H+ [extracellular] + Tyrosyl-Leucyl-Arginine [extracellular] => H+ [cytosol] + Tyrosyl-Leucyl-Arginine [cytosol]
   Genes: SLC15A1 or SLC15A2 Closed in the default model.

3136. Transport of TyrPhetyr, Extracellular (MAR10965)
   H+ [extracellular] + Tyrosyl-Phenylalanyl-Tyrosine [extracellular] => H+ [cytosol] + Tyrosyl-Phenylalanyl-Tyrosine [cytosol]
   Genes: SLC15A1 or SLC15A2 Closed in the default model.

3137. Transport of TyrThr, Extracellular (MAR10966)
   H+ [extracellular] + Tyrosyl-Threonine [extracellular] => H+ [cytosol] + Tyrosyl-Threonine [cytosol]
   Genes: SLC15A1 or SLC15A2 Closed in the default model.

3138. Transport of TyrTrpPhe, Extracellular (MAR10967)
   H+ [extracellular] + Tyrosyl-Tryptophanyl-Phenylalanine [extracellular] => H+ [cytosol] + Tyrosyl-Tryptophanyl-Phenylalanine [cytosol]
   Genes: SLC15A1 or SLC15A2 Closed in the default model.

3139. Transport of Tyrtyr, Extracellular (MAR10968)
   H+ [extracellular] + Tyrosyl-Tyrosine [extracellular] => H+ [cytosol] + Tyrosyl-Tyrosine [cytosol]
   Genes: SLC15A1 or SLC15A2 Closed in the default model.

3140. Transport of TyrValMet, Extracellular (MAR10969)
   H+ [extracellular] + Tyrosyl-Valyl-Methionine [extracellular] => H+ [cytosol] + Tyrosyl-Valyl-Methionine [cytosol]
   Genes: SLC15A1 or SLC15A2 Closed in the default model.

3141. Transport of ValArgGly, Extracellular (MAR10970)
   H+ [extracellular] + Valyl-Arginyl-Glycine [extracellular] => H+ [cytosol] + Valyl-Arginyl-Glycine [cytosol]
   Genes: SLC15A1 or SLC15A2 Closed in the default model.

3142. Transport of ValHisAsn, Extracellular (MAR10971)
   H+ [extracellular] + Valyl-Histidyl-Asparagine [extracellular] => H+ [cytosol] + Valyl-Histidyl-Asparagine [cytosol]
   Genes: SLC15A1 or SLC15A2 Closed in the default model.

3143. Transport of ValLeuPhe, Extracellular (MAR10972)
   H+ [extracellular] + Valyl-Leucyl-Phenylalanine [extracellular] => H+ [cytosol] + Valyl-Leucyl-Phenylalanine [cytosol]
   Genes: SLC15A1 or SLC15A2 Closed in the default model.

3144. Transport of ValLystyr, Extracellular (MAR10973)
   H+ [extracellular] + Valyl-Lysyl-Tyrosine [extracellular] => H+ [cytosol] + Valyl-Lysyl-Tyrosine [cytosol]
   Genes: SLC15A1 or SLC15A2 Closed in the default model.

3145. Transport of ValPheArg, Extracellular (MAR10974)
   H+ [extracellular] + Valyl-Phenylalanyl-Arginine [extracellular] => H+ [cytosol] + Valyl-Phenylalanyl-Arginine [cytosol]
   Genes: SLC15A1 or SLC15A2 Closed in the default model.

3146. Transport of ValProTrp, Extracellular (MAR10975)
   H+ [extracellular] + Valyl-Prolyl-Tryptophan [extracellular] => H+ [cytosol] + Valyl-Prolyl-Tryptophan [cytosol]
   Genes: SLC15A1 or SLC15A2 Closed in the default model.

3147. Transport of ValSerArg, Extracellular (MAR10976)
   H+ [extracellular] + Valyl-Seryl-Arginine [extracellular] => H+ [cytosol] + Valyl-Seryl-Arginine [cytosol]
   Genes: SLC15A1 or SLC15A2 Closed in the default model.

3148. Transport of ValTrpPhe, Extracellular (MAR10977)
   H+ [extracellular] + Valyl-Tryptophanyl-Phenylalanine [extracellular] => H+ [cytosol] + Valyl-Tryptophanyl-Phenylalanine [cytosol]
   Genes: SLC15A1 or SLC15A2 Closed in the default model.

3149. Transport of ValTrpVal, Extracellular (MAR10978)
   H+ [extracellular] + Valyl-Tryptophanyl-Valine [extracellular] => H+ [cytosol] + Valyl-Tryptophanyl-Valine [cytosol]
   Genes: SLC15A1 or SLC15A2 Closed in the default model.

3150. Transport of ValVal, Extracellular (MAR10979)
   H+ [extracellular] + Valyl-Valine [extracellular] => H+ [cytosol] + Valyl-Valine [cytosol]
   Genes: SLC15A1 or SLC15A2 Closed in the default model.

3151. Transport of TrpGlyAsp, Extracellular (MAR10980)
   H+ [extracellular] + Tryptophanyl-Glycyl-Aspartate [extracellular] => H+ [cytosol] + Tryptophanyl-Glycyl-Aspartate [cytosol]
   Genes: SLC15A1 or SLC15A2 Closed in the default model.

3152. Transport of 1-Gamma-Linolenoyl-Cholesterol, Cholesterol-Ester (18:3, Delta 6, 9, 12) (MAR11227)
   1-Gamma-Linolenoyl-Cholesterol, Cholesterol-Ester (18:3, Delta 6, 9, 12) [extracellular] <=> 1-Gamma-Linolenoyl-Cholesterol, Cholesterol-Ester (18:3, Delta 6, 9, 12) [cytosol]

3153. Intracellular Transport of 1-Gamma-Linolenoyl-Cholesterol, Cholesterol-Ester (18:3, Delta 6, 9, 12) (MAR11282)
   1-Gamma-Linolenoyl-Cholesterol, Cholesterol-Ester (18:3, Delta 6, 9, 12) [cytosol] <=> 1-Gamma-Linolenoyl-Cholesterol, Cholesterol-Ester (18:3, Delta 6, 9, 12) [lysosome]

3154. Transport of 1-Gamma-Linolenoyl-Cholesterol, Cholesterol-Ester (18:2, Delta 9, 12) (MAR11228)
   1-Linoleoyl-Cholesterol, Cholesterol-Ester (18:2, Delta 9, 12) [extracellular] <=> 1-Linoleoyl-Cholesterol, Cholesterol-Ester (18:2, Delta 9, 12) [cytosol]

3155. Intracellular Transport of 1-Linoleoyl-Cholesterol, Cholesterol-Ester (18:2, Delta 9, 12) (MAR11283)
   1-Linoleoyl-Cholesterol, Cholesterol-Ester (18:2, Delta 9, 12) [cytosol] <=> 1-Linoleoyl-Cholesterol, Cholesterol-Ester (18:2, Delta 9, 12) [lysosome]

3156. Transport of 1-Vaccenoyl-Cholesterol, Cholesterol-Ester (18:1, Delta 11) (MAR11229)
   1-Vaccenoyl-Cholesterol, Cholesterol-Ester (18:1, Delta 11) [extracellular] <=> 1-Vaccenoyl-Cholesterol, Cholesterol-Ester (18:1, Delta 11) [cytosol]

3157. Intracellular Transport of 1-Vaccenoyl-Cholesterol, Cholesterol-Ester (18:1, Delta 11) (MAR11284)
   1-Vaccenoyl-Cholesterol, Cholesterol-Ester (18:1, Delta 11) [cytosol] <=> 1-Vaccenoyl-Cholesterol, Cholesterol-Ester (18:1, Delta 11) [lysosome]

3158. Transport of 1-Timnodnoyl-Cholesterol, Cholesterol-Ester (20:5, Delta 5, 8, 11, 14, 17) (MAR11230)
   1-Timnodnoyl-Cholesterol, Cholesterol-Ester (20:5, Delta 5,8,11,14,17) [extracellular] <=> 1-Timnodnoyl-Cholesterol, Cholesterol-Ester (20:5, Delta 5,8,11,14,17) [cytosol]

3159. Intracellular Transport of 1-Timnodnoyl-Cholesterol, Cholesterol-Ester (20:5, Delta 5, 8, 11, 14, 17) (MAR11285)
   1-Timnodnoyl-Cholesterol, Cholesterol-Ester (20:5, Delta 5,8,11,14,17) [cytosol] <=> 1-Timnodnoyl-Cholesterol, Cholesterol-Ester (20:5, Delta 5,8,11,14,17) [lysosome]

3160. Transport of Cholesteryl Arachidonate, Cholesterol-Ester (20:4, Delta 5, 8, 11, 14) (MAR11231)
   Cholesteryl Arachidonate, Cholesterol-Ester (20:4, Delta 5,8,11,14) [extracellular] <=> Cholesteryl Arachidonate, Cholesterol-Ester (20:4, Delta 5,8,11,14) [cytosol]

3161. Intracellular Transport of Cholesteryl Arachidonate, Cholesterol-Ester (20:4, Delta 5, 8, 11, 14) (MAR11286)
   Cholesteryl Arachidonate, Cholesterol-Ester (20:4, Delta 5,8,11,14) [cytosol] <=> Cholesteryl Arachidonate, Cholesterol-Ester (20:4, Delta 5,8,11,14) [lysosome]

3162. Transport of Cholesteryl Docosahexanoate, Cholesterol-Ester (22:6, Delta 4, 7, 10, 13, 16, 19) (MAR11232)
   Cholesteryl Docosahexanoate, Cholesterol-Ester (22:6, Delta 4,7,10,13,16,19) [extracellular] <=> Cholesteryl Docosahexanoate, Cholesterol-Ester (22:6, Delta 4,7,10,13,16,19) [cytosol]

3163. Intracellular Transport of Cholesteryl Docosahexanoate, Cholesterol-Ester (22:6, Delta 4, 7, 10, 13, 16, 19) (MAR11287)
   Cholesteryl Docosahexanoate, Cholesterol-Ester (22:6, Delta 4,7,10,13,16,19) [cytosol] <=> Cholesteryl Docosahexanoate, Cholesterol-Ester (22:6, Delta 4,7,10,13,16,19) [lysosome]

3164. Transport of 3-Hydroxy Butyryl Carnitine (MAR11237)
   3-Hydroxy Butyryl Carnitine [extracellular] <=> 3-Hydroxy Butyryl Carnitine [cytosol]

3165. Transport of 3-Hydroxydodecanoylcarnitine (MAR11238)
   3-Hydroxydodecanoylcarnitine [extracellular] <=> 3-Hydroxydodecanoylcarnitine [cytosol]

3166. Transport of 3-Hydroxydecanoylcarnitine (MAR11239)
   3-Hydroxydecanoylcarnitine [extracellular] <=> 3-Hydroxydecanoylcarnitine [cytosol]

3167. Transport of 3-Hydroxyhexadecenoylcarnitine (MAR11240)
   3-Hydroxyhexadecenoylcarnitine [extracellular] <=> 3-Hydroxyhexadecenoylcarnitine [cytosol]

3168. Transport of 3-Hydroxyhexadecanoylcarnitine (MAR11241)
   3-Hydroxyhexadecanoylcarnitine [extracellular] <=> 3-Hydroxyhexadecanoylcarnitine [cytosol]

3169. Transport of 3-Hydroxy-Isovaleryl Carnitine (MAR11242)
   3-Hydroxy-Isovaleryl Carnitine [extracellular] <=> 3-Hydroxy-Isovaleryl Carnitine [cytosol]

3170. Transport of 3-Hydroxyoctadecadienoylcarnitine (MAR11243)
   3-Hydroxyoctadecadienoylcarnitine [extracellular] <=> 3-Hydroxyoctadecadienoylcarnitine [cytosol]

3171. Transport of 3-Hydroxyoctadecanoyl Carnitine (MAR11244)
   3-Hydroxyoctadecanoyl Carnitine [extracellular] <=> 3-Hydroxyoctadecanoyl Carnitine [cytosol]

3172. Transport of 3-Hydroxy-Octadecenoyl Carnitine (MAR11245)
   3-Hydroxy-Octadecenoyl Carnitine [extracellular] => 3-Hydroxy-Octadecenoyl Carnitine [cytosol] Closed in the default model.

3173. Transport of 3-Hydroxy-Tetradecanoyl Carnitine (MAR11246)
   3-Hydroxy-Tetradecanoyl Carnitine [extracellular] <=> 3-Hydroxy-Tetradecanoyl Carnitine [cytosol]

3174. Transport of 3-Hydroxy Tetradecenoyl-7-Carnitine (MAR11247)
   3-Hydroxy Tetradecenoyl-7-Carnitine [extracellular] <=> 3-Hydroxy Tetradecenoyl-7-Carnitine [cytosol]

3175. Transport of 3-Hydroxy Trans7, 10-Hexadecadienoyl Carnitine (MAR11248)
   3-Hydroxy Trans7,10-Hexadecadienoyl Carnitine [extracellular] <=> 3-Hydroxy Trans7,10-Hexadecadienoyl Carnitine [cytosol]

3176. Transport of 3-Hydroxy Trans5, 8Tetradecadienoyl Carnitine (MAR11249)
   3-Hydroxy Trans5,8Tetradecadienoyl Carnitine [extracellular] <=> 3-Hydroxy Trans5,8Tetradecadienoyl Carnitine [cytosol]

3177. Transport of Decenoyl Carnitine (MAR11251)
   Decenoyl Carnitine [extracellular] => Decenoyl Carnitine [cytosol] Closed in the default model.

3178. Transport of Decanoyl Carnitine (MAR11252)
   Decanoyl Carnitine [extracellular] <=> Decanoyl Carnitine [cytosol]

3179. Transport of Sebacoyl Carnitine (MAR11253)
   Sebacoyl Carnitine [extracellular] <=> Sebacoyl Carnitine [cytosol]

3180. Transport of Dodecanedioyl Carnitine (MAR11254)
   Dodecanedioyl Carnitine [extracellular] <=> Dodecanedioyl Carnitine [cytosol]

3181. Transport of Hexadecanedioic Acid Mono-L-Carnitine Ester (MAR11255)
   Hexadecanedioic Acid Mono-L-Carnitine Ester [extracellular] <=> Hexadecanedioic Acid Mono-L-Carnitine Ester [cytosol]

3182. Transport of Malonyl Carnitine (MAR11256)
   Malonyl Carnitine [extracellular] => Malonyl Carnitine [cytosol] Closed in the default model.

3183. Transport of Succinyl Carnitine (MAR11258)
   Succinyl Carnitine [extracellular] => Succinyl Carnitine [cytosol] Closed in the default model.

3184. Transport of Tiglyl Carnitine (MAR11259)
   Tiglyl Carnitine [extracellular] <=> Tiglyl Carnitine [cytosol]

3185. Transport of Glutaryl Carnitine (MAR11260)
   Glutaryl Carnitine [extracellular] <=> Glutaryl Carnitine [cytosol]

3186. Transport of Adipoyl Carnitine (MAR11262)
   Adipoyl Carnitine [extracellular] <=> Adipoyl Carnitine [cytosol]

3187. Transport of Octenoyl Carnitine (MAR11263)
   Octenoyl Carnitine [extracellular] => Octenoyl Carnitine [cytosol] Closed in the default model.

3188. Transport of Octanoyl Carnitine (MAR11264)
   L-octanoylcarnitine [extracellular] <=> L-octanoylcarnitine [cytosol]

3189. Transport of Suberyl Carnitine (MAR11265)
   Suberyl Carnitine [extracellular] <=> Suberyl Carnitine [cytosol]

3190. Transport of Lauroyl Carnitine (MAR11266)
   Lauroyl Carnitine [extracellular] => Lauroyl Carnitine [cytosol] Closed in the default model.

3191. Transport of Dodecenoyl Carnitine (MAR11267)
   Dodecenoyl Carnitine [extracellular] => Dodecenoyl Carnitine [cytosol] Closed in the default model.

3192. Transport of Decadienoyl Carnitine (MAR11268)
   Decadienoyl Carnitine [extracellular] => Decadienoyl Carnitine [cytosol] Closed in the default model.

3193. Transport of Isovaleryl Carnitine (MAR11271)
   Isovaleryl Carnitine [extracellular] <=> Isovaleryl Carnitine [cytosol]

3194. Transport of Tetradecadienoyl Carnitine (MAR11278)
   Tetradecadienoyl Carnitine [extracellular] => Tetradecadienoyl Carnitine [cytosol] Closed in the default model.

3195. Transport of Tetradecenoyl Carnitine (MAR11279)
   Tetradecenoyl Carnitine [extracellular] => Tetradecenoyl Carnitine [cytosol] Closed in the default model.

3196. Intracellular Transport for Benzoyl-Glycine (MAR11288)
   hippurate [mitochondria] <=> hippurate [cytosol]

3197. Transport of Hippurate (Benzoylglycine), Extracellular (MAR09930)
   hippurate [cytosol] <=> hippurate [extracellular]

3198. Transport of Phenylacetylglycine, Mitochondrial (MAR11289)
   phenylacetylglycine [mitochondria] => phenylacetylglycine [cytosol]
   MetaNetX MNXR157011 Closed in the default model.

3199. Transport of phenylacetylglycine (MAR08798)
   phenylacetylglycine [cytosol] => phenylacetylglycine [extracellular]
   Evidence: PMID 19072164
   MetaNetX MNXR157011 Closed in the default model.

3200. Transport of Hexanoate (N-C6:0), Mitochondrial (MAR11290)
   Hexanoate (N-C6:0) [mitochondria] => Hexanoate (N-C6:0) [cytosol] Closed in the default model.

3201. Transport of Hexanoate (N-C6:0), Extracellular (MAR11292)
   Hexanoate (N-C6:0) [cytosol] => Hexanoate (N-C6:0) [extracellular] Closed in the default model.

3202. Transport of Hexanoate (N-C6:0), Peroxisome (MAR11291)
   Hexanoate (N-C6:0) [peroxisome] => Hexanoate (N-C6:0) [cytosol] Closed in the default model.

3203. Intracellular Transport of Pacald (MAR11296)
   phenylacetaldehyde [cytosol] => phenylacetaldehyde [mitochondria]
   MetaNetX MNXR102312 Closed in the default model.

3204. Transport of Homocystine (MAR11300)
   L-Homocystine [cytosol] <=> L-Homocystine [extracellular]

3205. 3-Methoxytyramine Secretion via Secretory Vesicle (ATP Driven) (MAR11306)
   3 3-methoxytyramine [cytosol] + 2 ATP [cytosol] + 2 H2O [cytosol] => 2 ADP [cytosol] + 2 H+ [cytosol] + 2 Pi [cytosol] + 3 3-methoxytyramine [extracellular]
   Evidence: PMID 21749716
   MetaNetX MNXR94930

3206. Homocysteine Transport, Extracellular (MAR11313)
   homocysteine [extracellular] <=> homocysteine [cytosol]
   Evidence: PMID 21749716
   MetaNetX MNXR100580

3207. Proton Diffusion (MAR11318)
   H+ [extracellular] => H+ [cytosol]
   Evidence: PMID 21749716
   Rhea 34982, 34979; MetaNetX MNXR100765 Closed in the default model.

3208. Thiamine Monophosphate Transport (Passive - Red Blood Cell) (MAR11319)
   thiamin-P [extracellular] => thiamin-P [cytosol]
   Evidence: PMID 21749716
   MetaNetX MNXR104822 Closed in the default model.

3209. Core4 (Mucin O-Glycan) Export (MAR11324)
   core 4 [Golgi apparatus] => core 4 [extracellular]
   Evidence: PMID 25901891 Closed in the default model.

3210. Core5 (Mucin O-Glycan) Export (MAR11325)
   core 5 [Golgi apparatus] => core 5 [extracellular]
   Evidence: PMID 25901891 Closed in the default model.

3211. Core7 (Mucin O-Glycan) Export (MAR11326)
   core 7 [Golgi apparatus] => core 7 [extracellular]
   Evidence: PMID 25901891 Closed in the default model.

3212. Core8 (Mucin O-Glycan) Export (MAR11327)
   core 8 [Golgi apparatus] => core 8 [extracellular]
   Evidence: PMID 25901891 Closed in the default model.

3213. Dst_Antigen (Mucin O-Glycan) Export (MAR11328)
   disialyl-T antigen [Golgi apparatus] => disialyl-T antigen [extracellular]
   Evidence: PMID 25901891 Closed in the default model.

3214. De-Fuc Form of Pa6 (W/O Peptide Linkage) Transport, Lysosome to Extracellular (MAR11334)
   de-Fuc form of PA6 (wo peptide linkage) [extracellular] <=> de-Fuc form of PA6 (wo peptide linkage) [cytosol]
   Evidence: PMID 25901891

3215. Stn_Antigen (Mucin O-Glycan) Export (MAR11335)
   sialyl-Tn antigen [Golgi apparatus] => sialyl-Tn antigen [extracellular]
   Evidence: PMID 25901891

3216. Transport of F1Alpha, Lysosomal (MAR11354), EC 6.2.1.2
   F1alpha [extracellular] <=> F1alpha [lysosome]

3217. Transport of F1Alpha, Golgi Apparatus (MAR11355)
   F1alpha [extracellular] => F1alpha [Golgi apparatus] Closed in the default model.

3218. MAR08259
   F1alpha [Golgi apparatus] => F1alpha [lysosome]
   MetaNetX MNXR99085 Closed in the default model.

3219. Transport of gncore  1, Golgi Apparatus (MAR11356)
   glcnac-alpha-1,4-core 1 [Golgi apparatus] => glcnac-alpha-1,4-core 1 [cytosol] Closed in the default model.

3220. Extracellular Transport of gncore  1 (MAR11298)
   glcnac-alpha-1,4-core 1 [cytosol] => glcnac-alpha-1,4-core 1 [extracellular] Closed in the default model.

3221. Transport of 3-(4-Hydroxyphenyl)Lactate, Mitochondrial (MAR11357)
   4-hydroxyphenyllactate [cytosol] + H+ [cytosol] <=> H+ [mitochondria] + 4-hydroxyphenyllactate [mitochondria]

3222. Transport of 3-Hydroxy-Isobutyrate, Mitochondrial (MAR11358)
   3-hydroxyisobutyrate [mitochondria] => 3-hydroxyisobutyrate [cytosol]

3223. Transport of 3-Hydroxy-2-Methylpropanoate, Diffusion (MAR09969), EC 3.1.1.4
   3-hydroxyisobutyrate [cytosol] <=> 3-hydroxyisobutyrate [extracellular]

3224. Transport of 3-Hydroxypropionate, Mitochondrial (MAR11359)
   hydracrylate [cytosol] <=> hydracrylate [mitochondria]

3225. Transport of N-Acetyl-L-Glutamate, Mitochondrial (MAR11360), EC 6.2.1.2
   N-acetyl-L-glutamate [cytosol] => N-acetyl-L-glutamate [mitochondria] Closed in the default model.

3226. Transport of L-Homoserine, Mitochondrial (MAR11362)
   homoserine [mitochondria] => homoserine [cytosol] Closed in the default model.

3227. Transport of Phosphatidyl Glycerol Phosphate, Mitochondrial (MAR11363), EC 6.2.1.2
   PGP-CL pool [mitochondria] => PGP-CL pool [cytosol] Closed in the default model.

3228. Transport of O-Methylhippurate, Extracellular (MAR11364)
   O-methylhippurate [cytosol] => O-methylhippurate [extracellular]
   Evidence: PMID 4436409 Closed in the default model.

3229. Transport of Prostaglandin E2, Mitochondrial (MAR11367)
   prostaglandin E2 [mitochondria] => prostaglandin E2 [cytosol]
   Rhea 50987, 50984 Closed in the default model.

3230. Transport of 5Alpha-Cholest-7-En-3Beta-Ol, Endoplasmatic Reticulum (MAR11370)
   lathosterol [cytosol] <=> lathosterol [endoplasmic reticulum]

3231. Transport of Phosphatidylglycerol, Endoplasmatic Reticulum (MAR11371)
   PG-CL pool [mitochondria] => PG-CL pool [cytosol] Closed in the default model.

3232. Phosphatidylglycerol Transport (MAR01607), EC 3.1.3.18
   PG-CL pool [extracellular] <=> PG-CL pool [cytosol]
   Evidence: PMID 2164460, 6290284
   MetaNetX MNXR102544

3233. Phosphatidylglycerol Transport by ABCa3 (MAR09897)
   ATP [cytosol] + H2O [cytosol] + PG-CL pool [cytosol] => ADP [cytosol] + H+ [cytosol] + Pi [cytosol] + PG-CL pool [extracellular]
   Genes: ABCA3 Closed in the default model.

3234. Transport of Phosphorylase-Limit Dextrin (MAR11372)
   glycogenin G4G4 [cytosol] => glycogenin G4G4 [extracellular] Closed in the default model.

3235. Transport of 3Alpha, 7Alpha-Dihydroxy-5Beta-Cholestanate, Active Transport (MAR11374)
   3alpha,7alpha-dihydroxy-5beta-cholestanate [cytosol] + ATP [cytosol] + H2O [cytosol] => ADP [cytosol] + H+ [cytosol] + Pi [cytosol] + 3alpha,7alpha-dihydroxy-5beta-cholestanate [extracellular]
   Genes: ABCB11 or ABCC3 or ABCC11
   Evidence: PMID 19498215 Closed in the default model.

3236. Transport of 3Alpha, 7Alpha-Dihydroxy-5Beta-Cholestanate, Sodium Symport (MAR11375)
   3alpha,7alpha-dihydroxy-5beta-cholestanate [cytosol] + Na+ [cytosol] <=> Na+ [extracellular] + 3alpha,7alpha-dihydroxy-5beta-cholestanate [extracellular]
   Genes: SLC10A1
   Evidence: PMID 19498215

3237. Transport of 3Alpha, 7Alpha, 12Alpha-Trihydroxy-5Beta-Cholestanoate, Active Transport (MAR11377)
   3alpha,7alpha,12alpha-trihydroxy-5beta-cholestanate [cytosol] + ATP [cytosol] + H2O [cytosol] => ADP [cytosol] + H+ [cytosol] + Pi [cytosol] + 3alpha,7alpha,12alpha-trihydroxy-5beta-cholestanate [extracellular]
   Genes: ABCB11 or ABCC3 or ABCC11
   Evidence: PMID 19498215 Closed in the default model.

3238. Transport of 3Alpha, 7Alpha, 12Alpha-Trihydroxy-5Beta-Cholestanoate, Sodium Symport (MAR11378)
   3alpha,7alpha,12alpha-trihydroxy-5beta-cholestanate [cytosol] + Na+ [cytosol] <=> Na+ [extracellular] + 3alpha,7alpha,12alpha-trihydroxy-5beta-cholestanate [extracellular]
   Genes: SLC10A1
   Evidence: PMID 19498215

3239. Transport of 5Beta-Cholestane-3Alpha, 7Alpha, 26-Triol, Active Transport (MAR11380)
   5beta-cholestane-3alpha,7alpha,26-triol [cytosol] + ATP [cytosol] + H2O [cytosol] => ADP [cytosol] + H+ [cytosol] + Pi [cytosol] + 5beta-cholestane-3alpha,7alpha,26-triol [extracellular]
   Genes: ABCB11 or ABCC3 or ABCC11
   Evidence: PMID 19498215 Closed in the default model.

3240. Transport of 5Beta-Cholestane-3Alpha, 7Alpha, 26-Triol, Sodium Symport (MAR11381)
   5beta-cholestane-3alpha,7alpha,26-triol [cytosol] + Na+ [cytosol] => Na+ [extracellular] + 5beta-cholestane-3alpha,7alpha,26-triol [extracellular]
   Genes: SLC10A1
   Evidence: PMID 19498215 Closed in the default model.

3241. Transport of 7-Ketolithocholate, Active Transport (MAR11388)
   ATP [cytosol] + H2O [cytosol] + 7-Ketolithocholate [cytosol] => ADP [cytosol] + H+ [cytosol] + Pi [cytosol] + 7-Ketolithocholate [extracellular]
   Genes: ABCB11 or ABCC3 or ABCC11
   Evidence: PMID 19498215 Closed in the default model.

3242. Transport of 7-Ketolithocholate, Sodium Symport (MAR11389)
   Na+ [cytosol] + 7-Ketolithocholate [cytosol] <=> Na+ [extracellular] + 7-Ketolithocholate [extracellular]
   Genes: SLC10A1
   Evidence: PMID 19498215

3243. Transport of Glycylleucine by the Apical Pept1 Amino Acid Transporters (MAR11412)
   H+ [extracellular] + Glycylleucine [extracellular] => H+ [cytosol] + Glycylleucine [cytosol]
   Genes: SLC15A1
   Evidence: PMID 7858848, 14965252, 14977407, 10330047
   MetaNetX MNXR100350 Closed in the default model.

3244. Hydrolysis of Glycylleucine (MAR11411)
   H2O + Glycylleucine => glycine + leucine  (cytosol)
   Genes: DPEP1 or CNDP2
   Evidence: PMID 4074331, 964683
   MetaNetX MNXR100349 Closed in the default model.

3245. Transport of Phenylpyruvate via Proton Symport (MAR11442)
   H+ [extracellular] + phenylpyruvate [extracellular] <=> H+ [cytosol] + phenylpyruvate [cytosol]
   Genes: SLC16A7 or SLC16A3 or SLC16A1
   Evidence: PMID 4418160

3246. Transport of Phenylpyruvate via Proton Symport, Mitochondrial (MAR11443)
   H+ [mitochondria] + phenylpyruvate [mitochondria] <=> H+ [cytosol] + phenylpyruvate [cytosol]
   Genes: MPC1 and MPC2
   Evidence: PMID 22883228, 25748677

3247. Transport 3-Methoxy-4-Hydroxymandelate, Extracellular (MAR11445)
   vanillylmandelate [cytosol] => vanillylmandelate [extracellular]
   Evidence: PMID 15317907

3248. Transport of Glyoxylate, Extracellular (MAR11447)
   glyoxalate [cytosol] => glyoxalate [extracellular]
   Evidence: PMID 17055076, 23966945
   MetaNetX MNXR100306

3249. 2-Methylbutyrylglycine Transport, Mitochondrial (MAR11449)
   2-methylbutyrylglycine [mitochondria] => 2-methylbutyrylglycine [cytosol]

3250. 3-Methyl-Crotonyl-Glycine Transport, Mitochondrial (MAR11452)
   3-methylcrotonoylglycine [mitochondria] => 3-methylcrotonoylglycine [cytosol] Closed in the default model.

3251. Isovalerylglycine Transport, Mitochondrial (MAR11455)
   isovalerylglycine [mitochondria] => isovalerylglycine [cytosol]

3252. Transport of N-Acetyl-Tyrosine into Cytosol (MAR11459)
   N-Acetyl-Tyrosine [mitochondria] => N-Acetyl-Tyrosine [cytosol]
   Evidence: PMID 7705801, 2507878, 11005799 Closed in the default model.

3253. Secretion of N-Acetyl-Tyrosine (MAR11460)
   N-Acetyl-Tyrosine [cytosol] => N-Acetyl-Tyrosine [extracellular]
   Evidence: PMID 7705801, 2507878, 11005799 Closed in the default model.

3254. Transport of Succinylacetone (MAR11465)
   Succinylacetone [cytosol] => Succinylacetone [extracellular]

3255. Transport of Acetyl-Vanilalanine (MAR11471)
   N-Acetylvanilalanine [mitochondria] => N-Acetylvanilalanine [cytosol] Closed in the default model.

3256. Secretion of Acetyl-Vanilalanine (MAR11472)
   N-Acetylvanilalanine [cytosol] => N-Acetylvanilalanine [extracellular] Closed in the default model.

3257. Secretion of Vanil-Lactate (MAR11473)
   Vanil-Lactate [cytosol] => Vanil-Lactate [extracellular] Closed in the default model.

3258. Transport of 2-Hydroxy-3-Methyl-Valerate (MAR11477)
   2-Hydroxy-3-Methyl-Valerate [cytosol] => 2-Hydroxy-3-Methyl-Valerate [extracellular] Closed in the default model.